Selenocompound metabolism in Lancefieldella parvula DSM 20469
Subsystem of 521095.6 (emmamglass/ProbioticsAndWomensHealth), a genome-scale metabolic model of Lancefieldella parvula DSM 20469. It holds 7 reactions and 13 genes.
The model file names no subsystems; reactions are grouped by the subsystem or pathway that their identifiers have in BiGG, VMH, KEGG or MetaCyc, so a group may be only a fragment of its pathway.
The model names genes by KEGG entries, such as apv:Apar_0907. These are probably homologs, not this organism's own genes.

1. Hydrogen selenide:NADP+ oxidoreductase, EC 1.8.1.-, 1.8.1.9
   Selenite + 3 NADPH + 4 H+ <-> Selenide + 3 H2O + 3 NADP  (cytosol)
   Genes: apv:Apar_0907 or camu:CA2015_1653 or apv:Apar_0765 or mmin:MMIN_38450

2. Selenide,Water Dikinase, EC 2.7.9.3
   H2O + ATP + Selenide <-> Selenophosphate + Phosphate + AMP + H+  (cytosol)
   Genes: apv:Apar_0252

3. methaneselenol:NADP+ oxidoreductase, EC 1.8.1.9
   Methylselenic acid + 2 NADPH + 3 H+ <-> Methaneselenol + 2 H2O + 2 NADP  (cytosol)
   Genes: apv:Apar_0907 or camu:CA2015_1653 or apv:Apar_0765 or mmin:MMIN_38450

4. ATP:selenate adenylyltransferase, EC 2.7.7.4
   Selenate + ATP <-> PPi + Adenylylselenate  (cytosol)
   Genes: aol:S58_11700 or rpe:RPE_1761 or nmv:NITMOv2_0338 or pmob:HG718_01310 or boi:BLM15_06860

5. O-phosphorylhomoserine phosphate-lyase (adding selenocysteine), EC 2.5.1.48
   Selenocysteine + O-Phosphorylhomoserine <-> Selenocystathionine + Phosphate  (cytosol)
   Genes: olo:ADJ70_08410

6. Selenocystathionine L-homocysteine-lyase (deaminating), EC 4.4.1.8
   H2O + Selenocystathionine <-> Selenohomocysteine + NH3 + Pyruvate  (cytosol)
   Genes: apv:Apar_0598

7. 5-methyltetrahydropteroyltri-L-glutamate:L-selenohomocysteine Se-methyltransferase, EC 2.1.1.13, 2.1.1.14
   5-Methyltetrahydropteroyltri-L-glutamate + Selenohomocysteine <-> Tetrahydropteroyltri-L-glutamate + Selenomethionine  (cytosol)
   Genes: apv:Apar_0268

Genes: apv:Apar_0907, camu:CA2015_1653, apv:Apar_0765, mmin:MMIN_38450, aol:S58_11700, rpe:RPE_1761, nmv:NITMOv2_0338, pmob:HG718_01310, boi:BLM15_06860, olo:ADJ70_08410, apv:Apar_0598, apv:Apar_0252, apv:Apar_0268